One subsystem of blankName (saracardoso/Metabolic_Models), a genome-scale metabolic model of Homo sapiens: 230 reactions and 97 genes (part 1 of 2).

- cholesterol + H+ + NADPH + O2 → 7alpha-hydroxycholesterol + H2O + NADP+ in the endoplasmic reticulum. MAR01581 (EC 1.14.13.17), encoded by CYP7A1. PMID 1591235, 2106520, 7288293. Closed in the default model.
- 7alpha-hydroxycholesterol + NAD+ → 7alpha-hydroxycholest-4-en-3-one + H+ + NADH in the endoplasmic reticulum. MAR01584 (EC 1.1.1.181), encoded by HSD3B7. Closed in the default model.
- 7alpha-hydroxycholest-4-en-3-one + H+ + NADPH + O2 → 7alpha,12alpha-dihydroxycholest-4-en-3-one + H2O + NADP+ in the endoplasmic reticulum. MAR01589 (EC 1.14.13.95), encoded by CYP8B1. PMID 1591235, 6806291. Closed in the default model.
- 7alpha-hydroxycholest-4-en-3-one + H+ + NADH + O2 → 7alpha,12alpha-dihydroxycholest-4-en-3-one + H2O + NAD+ in the endoplasmic reticulum. MAR01590 (EC 1.14.13.95), encoded by CYP8B1. Closed in the default model.
- 7alpha-hydroxycholesterol + NADP+ → 7alpha-hydroxycholest-4-en-3-one + H+ + NADPH in the endoplasmic reticulum. MAR01585 (EC 1.1.1.181), encoded by HSD3B7. PMID 12679481. Closed in the default model.
- 7alpha,12alpha-dihydroxycholest-4-en-3-one + H+ + NADPH → 7alpha,12alpha-dihydroxy-5beta-cholestan-3-one + NADP+ in the cytosol. MAR01595 (EC 1.3.1.3, 1.3.99.6), encoded by AKR1D1. PMID 7508385. Closed in the default model.
- 7alpha,12alpha-dihydroxy-5beta-cholestan-3-one + H+ + NADH → 5beta-cholestan-3alpha,7alpha,12alpha-triol + NAD+ in the cytosol. MAR01598 (EC 1.1.1.50), encoded by AKR1C4. PMID 1591235, 3459552. Closed in the default model.
- 5beta-cholestan-3alpha,7alpha,12alpha-triol + H+ + NADPH + O2 → 5beta-cholestane-3alpha,7alpha,12alpha,26-tetrol + H2O + NADP+ in the cytosol. MAR01604 (EC 1.14.13.15), encoded by CYP27A1. PMID 1591235, 271969, 4026854, 7077149. Closed in the default model.
- 5beta-cholestane-3alpha,7alpha,12alpha,26-tetrol + NAD+ → 3alpha,7alpha,12alpha-trihydroxy-5beta-cholestan-26-al + H+ + NADH in the cytosol. MAR01608 (EC 1.14.13.15), encoded by CYP27A1. PMID 1591235, 6338006. Closed in the default model.
- 3alpha,7alpha,12alpha-trihydroxy-5beta-cholestan-26-al + H2O + NAD+ → 3alpha,7alpha,12alpha-trihydroxy-5beta-cholestanate + 2 H+ + NADH in the cytosol. MAR01611 (EC 1.14.13.15), encoded by CYP27A1. PMID 1591235, 5723340, 5914340. Closed in the default model.
- 3alpha,7alpha,12alpha-trihydroxy-5beta-cholestanate + ATP + CoA → 25(R)THCA-CoA + AMP + PPi in the cytosol. MAR01627 (EC 6.2.1.7), encoded by SLC27A5 or SLC27A2. PMID 10479480, 10749848, 11980911.
- 3alpha,7alpha,12alpha-trihydroxy-5beta-cholestanate + 2 H+ + NADH → H2O + NAD+ + 3alpha,7alpha,12alpha-trihydroxy-5beta-cholestan-27-al in the cytosol. Aldehyde Dehydrogenase (NAD+) (EC 1.2.1.3), encoded by ALDH3A1 or ALDH9A1. PMID 1591235. Closed in the default model.
- H2O + NADP+ + 3alpha,7alpha,12alpha-trihydroxy-5beta-cholestan-27-al → 3alpha,7alpha,12alpha-trihydroxy-5beta-cholestanate + 2 H+ + NADPH in the cytosol. RE2626C, no gene assigned. PMID 9210654, 9660774. Closed in the default model.
- 3alpha,7alpha,12alpha-trihydroxy-5beta-cholestan-26-al + H+ + NADH → 5beta-cholestane-3alpha,7alpha,12alpha,27-tetraol + NAD+ in the cytosol. MAR01803 (EC 1.14.13.15), encoded by CYP27A1. PMID 9660774. Closed in the default model.
- 5beta-cholestane-3alpha,7alpha,12alpha,27-tetraol + H+ + NADPH + O2 → 5beta-cholestane-3alpha,7alpha,12alpha,27,27-pentaol + H2O + NADP+ in the cytosol. MAR01804 (EC 1.14.13.-), encoded by CYP2E1 or CYP27A1. PMID 9210654, 9660774. Closed in the default model.
- 5beta-cholestane-3alpha,7alpha,12alpha,27,27-pentaol → H2O + 3alpha,7alpha,12alpha-trihydroxy-5beta-cholestan-27-al in the cytosol. RE3252C, no gene assigned. PMID 9210654, 9660774. Closed in the default model.
- 5beta-cholestane-3alpha,7alpha,12alpha,26-tetrol + H+ + NADPH + O2 → 5beta-cholestane-3alpha,7alpha,12alpha,27,27-pentaol + H2O + NADP+ in the cytosol. RE3251C, no gene assigned. PMID 9210654, 9660774. Closed in the default model.
- 7alpha,12alpha-dihydroxy-5beta-cholestan-3-one + H+ + NADPH → 5beta-cholestan-3alpha,7alpha,12alpha-triol + NADP+ in the cytosol. MAR01599 (EC 1.1.1.50, 1.1.1.213), encoded by AKR1C2 or AKR1C1 or AKR1C3 or AKR1C4. PMID 1591235, 3459552. Closed in the default model.
- 5beta-cholestan-3alpha,7alpha,12alpha-triol + H+ + NADPH + O2 → 5beta-cholestane-3alpha,7alpha,12alpha,26-tetrol + H2O + NADP+ in the mitochondria. MAR01605 (EC 1.14.13.15), encoded by CYP27A1. PMID 1708392, 2019602, 9660774. Closed in the default model.
- 5beta-cholestane-3alpha,7alpha,12alpha,26-tetrol + NAD+ → 3alpha,7alpha,12alpha-trihydroxy-5beta-cholestan-26-al + H+ + NADH in the mitochondria. MAR01609 (EC 1.14.13.15), encoded by CYP27A1. Closed in the default model.
- 3alpha,7alpha,12alpha-trihydroxy-5beta-cholestan-26-al + NADH + O2 → 3alpha,7alpha,12alpha-trihydroxy-5beta-cholestanate + H2O + NAD+ in the mitochondria. MAR01613 (EC 1.14.13.15), encoded by CYP27A1. Closed in the default model.
- 3alpha,7alpha,12alpha-trihydroxy-5beta-cholestanate + 2 H+ + NADH → 3alpha,7alpha,12alpha-trihydroxy-5beta-cholestan-27-al + H2O + NAD+ in the mitochondria. Aldehyde Dehydrogenase (NAD+) (EC 1.2.1.3), encoded by ALDH2 or ALDH1B1 or ALDH7A1. PMID 1591235. Closed in the default model.
- 3alpha,7alpha,12alpha-trihydroxy-5beta-cholestan-27-al + H+ + NADH → 5beta-cholestane-3alpha,7alpha,12alpha,27-tetraol + NAD+ in the mitochondria. MAR01806 (EC 1.14.13.15), encoded by CYP27A1. PMID 9660774. Closed in the default model.
- 5beta-cholestane-3alpha,7alpha,12alpha,27-tetraol + H+ + NADPH + O2 → 5beta-cholestane-3alpha,7alpha,12alpha,27,27-pentaol + H2O + NADP+ in the mitochondria. MAR01805 (EC 1.14.13.-), encoded by CYP2E1 or CYP27A1. PMID 9210654, 9660774. Closed in the default model.
- 3alpha,7alpha,12alpha-trihydroxy-5beta-cholestan-27-al + H2O → 5beta-cholestane-3alpha,7alpha,12alpha,27,27-pentaol in the mitochondria. MAR01807 (EC 1.14.13.15), encoded by CYP27A1. PMID 9210654, 9660774. Closed in the default model.
- 3alpha,7alpha,12alpha-trihydroxy-5beta-cholestan-27-al + H2O + NADP+ → 3alpha,7alpha,12alpha-trihydroxy-5beta-cholestanate + 2 H+ + NADPH in the mitochondria. RE2626M, encoded by CYP27A1. PMID 9210654, 9660774. Closed in the default model.
- 3alpha,7alpha,12alpha-trihydroxy-5beta-cholestan-26-al + NADPH + O2 → 3alpha,7alpha,12alpha-trihydroxy-5beta-cholestanate + H2O + NADP+ in the mitochondria. MAR01614 (EC 1.14.13.15), encoded by CYP27A1. PMID 1708392, 9660774. Closed in the default model.
- 5beta-cholestane-3alpha,7alpha,12alpha,26-tetrol + NADP+ → 3alpha,7alpha,12alpha-trihydroxy-5beta-cholestan-26-al + H+ + NADPH in the mitochondria. MAR01610 (EC 1.14.13.15), encoded by CYP27A1. PMID 1708392, 9660774. Closed in the default model.
- 5beta-cholestane-3alpha,7alpha,12alpha,26-tetrol + NAD+ → 3alpha,7alpha,12alpha-trihydroxy-5beta-cholestan-27-al + H+ + NADH in the mitochondria. RE2625M (EC 1.14.13.67), encoded by CYP27A1. PMID 9660774. Closed in the default model.
- 5beta-cholestane-3alpha,7alpha,12alpha,26-tetrol + H+ + NADPH + O2 → 5beta-cholestane-3alpha,7alpha,12alpha,27,27-pentaol + H2O + NADP+ in the mitochondria. RE3251M, encoded by CYP27A1. PMID 9210654, 9660774. Closed in the default model.
- 3alpha,7alpha,12alpha-trihydroxy-5beta-cholestanate + ATP + CoA → 25(R)THCA-CoA + AMP + PPi in the endoplasmic reticulum. MAR01624 (EC 6.2.1.7), encoded by SLC27A5 or SLC27A2. PMID 10198260, 3183523, 8301225. Closed in the default model.
- 3alpha,7alpha,12alpha-trihydroxy-5beta-cholestanate + ATP + CoA → 25(R)THCA-CoA + AMP + PPi in the peroxisome. MAR01625 (EC 6.2.1.7), encoded by SLC27A5 or SLC27A2. Closed in the default model.
- 25(R)THCA-CoA → 25(S)THCA-CoA in the peroxisome. MAR01632 (EC 5.1.99.4), encoded by AMACR. PMID 11864182, 11060344, 10709654, 11060344, 11060344.
- 25(S)THCA-CoA + FADH2 + O2 → 3alpha,7alpha,12alpha-trihydroxy-5beta-cholest-24-enoyl-CoA + FAD + 2 H2O in the peroxisome. MAR01638 (EC 1.3.3.6, 1.17.99.-), encoded by ACOX3 or ACOX1.
- 3alpha,7alpha,12alpha-trihydroxy-5beta-cholest-24-enoyl-CoA + H2O → (24R,25R)3alpha,7alpha,12alpha,24-tetrahydroxy-5beta-cholestanoyl-CoA in the peroxisome. MAR01642 (EC 4.2.1.107), encoded by ACAA1 and EHHADH and HSD17B4. PMID 8902629.
- (24R,25R)3alpha,7alpha,12alpha,24-tetrahydroxy-5beta-cholestanoyl-CoA + NAD+ → 3alpha,7alpha,12alpha-trihydroxy-5beta-24-oxocholestanoyl-CoA + H+ + NADH in the peroxisome. MAR01646 (EC 1.1.1.35, 1.1.1.211), encoded by ACAA1 and EHHADH and HSD17B4. PMID 11330072.
- 3alpha,7alpha,12alpha-trihydroxy-5beta-24-oxocholestanoyl-CoA + CoA → choloyl-CoA + propanoyl-CoA in the peroxisome. MAR01652 (EC 2.3.1.176, 2.3.1.16), encoded by ACAA1 or SCP2 or MYO5B. PMID 1121274, 11356164, 6378901.
- choloyl-CoA + H2O → cholate + CoA + H+ in the peroxisome. MAR01663 (EC 3.1.2.27), encoded by ACOT8. PMID 11454857, 10944470, 10817395, 11673457. Closed in the default model.
- choloyl-CoA + taurine → CoA + taurocholate in the peroxisome. MAR01667 (EC 2.3.1.65), encoded by BAAT. PMID 10884298, 12239217, 12543708, 15026425, 3741411, 6884990.
- choloyl-CoA + glycine → CoA + glycocholate in the peroxisome. Bile Acid Coenzyme A: Amino Acid N-Acyltransferase (EC 2.3.1.65), encoded by BAAT. Closed in the default model.
- 3alpha,7alpha,12alpha-trihydroxy-5beta-cholest-24-enoyl-CoA + H+ + NADPH + O2 → 3alpha,7alpha,12alpha-trihydroxy-5beta-24-oxocholestanoyl-CoA + H2O + NADP+ in the peroxisome. Hydroxysteroid (17-Beta) Dehydrogenase 4 (EC 3.10.1.1), encoded by HSD17B4.
- 25(S)THCA-CoA + O2 → 3alpha,7alpha,12alpha-trihydroxy-5beta-cholest-24-enoyl-CoA + H2O2 in the peroxisome. MAR01639 (EC 1.3.3.6, 1.17.99.-), encoded by ACOX3 or ACOX1. PMID 11356170, 8943006. Closed in the default model.
- 25(R)THCA-CoA → 25(S)THCA-CoA in the mitochondria. MAR01635 (EC 5.1.99.4), encoded by AMACR. PMID 11864182, 11060344, 10709654, 11060344, 11060344.
- 25(S)THCA-CoA + O2 → 3alpha,7alpha,12alpha-trihydroxy-5beta-cholest-24-enoyl-CoA + H2O2 in the mitochondria. MAR01637 (EC 1.3.3.6, 1.17.99.-), encoded by ACOX3 or ACOX1. PMID 10709654.
- 3alpha,7alpha,12alpha-trihydroxy-5beta-24-oxocholestanoyl-CoA + CoA → choloyl-CoA + propanoyl-CoA in the mitochondria. MAR01653 (EC 2.3.1.176, 2.3.1.16), encoded by ACAA1 or SCP2 or MYO5B. PMID 1121274, 11356164, 6378901.
- choloyl-CoA + H2O → cholate + CoA + H+ in the mitochondria. MAR01662 (EC 3.1.2.27), encoded by ACOT8. PMID 11454857, 10944470, 10817395, 11673457.
- H2O + propanoyl-CoA → CoA + H+ + propanoate in the mitochondria. MAR03799 (EC 3.1.2.2), encoded by ACOT7 or ACOT2 or BAAT or ACOT4 or ACOT1 or ACOT6. PMID 11013297, 11013297. Closed in the default model.
- ATP [cytosol] + choloyl-CoA [cytosol] + H2O [cytosol] → ADP [cytosol] + choloyl-CoA [peroxisome] + H+ [cytosol] + Pi [cytosol]. MAR01659, encoded by IDH3G or PDZD4 or ABCD1 or SLC6A8 or PNCK or DUSP9 or SSR4 or SRPK3 or BCAP31 or PLXNB3 or L1CAM. PMID 18619829. Closed in the default model.
- choloyl-CoA + H2O → cholate + CoA + H+ in the cytosol. MAR01660 (EC 3.1.2.27), encoded by ACOT8. PMID 10884298. Closed in the default model.
- cholate + H2O + NADP+ → 3alpha,12alpha-dihydroxy-5beta-cholanate + H+ + NADPH + O2 in the cytosol. MAR01830 (EC 1.14.13.17), encoded by CYP7A1. PMID 12393855, 11344576.
- 3alpha,12alpha-dihydroxy-5beta-cholanate + ATP + CoA ⇌ AMP + deoxycholoyl-CoA + PPi in the cytosol. MAR01832 (EC 6.2.1.7), encoded by SLC27A5 or SLC27A2. PMID 6639941.
- CoA + H+ + taurodeoxycholate ⇌ deoxycholoyl-CoA + taurine in the cytosol. MAR01835 (EC 2.3.1.65), encoded by BAAT. PMID 11980911, 11980911, 10884298.
- deoxycholoyl-CoA + glycine → CoA + glycodeoxycholate in the cytosol. MAR10069, no gene assigned. Closed in the default model.
- glycodeoxycholate + PAPS → H+ + PAP + Glycodeoxycholic acid 3-sulfate in the cytosol. Glycodeoxycholic acid sulfotransferase (EC 2.8.2.14), encoded by SULT2A1. PMID 16949895, 19131563, 25210150. Closed in the default model.
- PAPS + taurolithocholate ⇌ H+ + PAP + sulfotaurolithocholate in the cytosol. MAR01843 (EC 2.8.2.14), encoded by SULT2A1.
- choloyl-CoA + taurine → CoA + taurocholate in the cytosol. MAR01668 (EC 2.3.1.65), encoded by BAAT. PMID 10884298, 12239217, 12543708, 15026425, 3741411, 6884990. Closed in the default model.
- PAPS + taurocholate → H+ + PAP + Taurocholic acid 3-sulfate in the cytosol. Taurocholic acid sulfotransferase (EC 2.8.2.14), encoded by SULT2A1. PMID 16949895, 19131563, 25210150. Closed in the default model.
- chenodeoxycholoyl-CoA + taurine → CoA + taurochenodeoxycholate in the cytosol. MAR01723 (EC 2.3.1.65), encoded by BAAT. PMID 12810727, 6884990.
- NADPH + O2 + taurochenodeoxycholate → H2O + NADP+ + Taurohyocholic acid; N-(3alpha,6alpha,7alpha-Trihydroxy-5beta-cholan-24-oyl)taurine in the cytosol. Taurochenodeoxycholic acid 6alpha-hydroxylase (EC 1.14.13.97), encoded by CYP3A4. PMID 10216279, 17263554. Closed in the default model.
- PAPS + taurochenodeoxycholate → H+ + PAP + Taurochenodeoxycholic acid 3-sulfate in the cytosol. Taurochenodeoxycholic acid sulfotransferase (EC 2.8.2.14), encoded by SULT2A1. PMID 16949895, 19131563, 25210150. Closed in the default model.
- taurine + Ursodeoxycholyl Coenzyme A → CoA + tauroursodeoxycholate in the cytosol. Formation of Tauroursodeoxycholate, encoded by BAAT. PMID 11344576, 6631218.
- ATP [cytosol] + H2O [cytosol] + tauroursodeoxycholate [cytosol] → ADP [cytosol] + H+ [cytosol] + Pi [cytosol] + tauroursodeoxycholate [extracellular]. Transport of Bile Acid, Tauroursodeoxycholate, Active Transport, encoded by ABCB11 or ABCC3 or ABCC11. PMID 19498215. Closed in the default model.
- PAPS + tauroursodeoxycholate → H+ + PAP + Tauroursodeoxycholic acid 3-sulfate in the cytosol. Tauroursodeoxycholic acid sulfotransferase (EC 2.8.2.14), encoded by SULT2A1. PMID 16949895, 19131563, 25210150. Closed in the default model.
- taurine + omega-muricholoyl-CoA → CoA + H+ + tauro-omega-muricholic acid in the cytosol. MAR10099, no gene assigned. PMID 12810727, 6884990. Closed in the default model.
- taurine + hyocholoyl-CoA → CoA + H+ + taurohyocholic acid in the cytosol. MAR10107, no gene assigned. PMID 12810727, 6884990. Closed in the default model.
- taurine + dehydrocholoyl-CoA → CoA + H+ + taurodehydrocholic acid in the cytosol. MAR10113, no gene assigned. PMID 12810727, 6884990. Closed in the default model.
- taurine + hyodeoxycholoyl-CoA → CoA + H+ + tauro-hyodeoxycholic acid in the cytosol. MAR10123, no gene assigned. Closed in the default model.
- taurine + ursodeoxycholoyl-CoA → CoA + tauroursodeoxycholate in the cytosol. MAR10130, no gene assigned. Closed in the default model.
- 3alpha,12alpha-dihydroxy-5beta-cholanate + glycine + H+ → glycodeoxycholate + H2O in the cytosol. MAR01834 (EC 3.5.1.24), no gene assigned. Closed in the default model.
- 3alpha,12alpha-dihydroxy-5beta-cholanate + H+ + NADPH + O2 → 2 H2O + NADP+ + 3-dehydro-Deoxycholate in the cytosol. 3-dehydro-deoxycholic acid formation (EC 1.14.13.97), encoded by CYP3A4. PMID 15708356, 17263554. Closed in the default model.
- 3alpha,12alpha-dihydroxy-5beta-cholanate + UDP-glucuronate → UDP + Deoxycholic acid-24glucuronide, CDA-24G in the cytosol. UDP-Glucuronosyltransferase (UGT) cytosolic (deoxycholic acid) (EC 2.4.1.17), encoded by UGT2B7 or UGT2A1. PMID 23756265, 21995321. Closed in the default model.
- 3alpha,12alpha-dihydroxy-5beta-cholanate + UDP-glucuronate → UDP + Deoxycholic acid-3glucuronide, CDA-3G in the cytosol. UDP-Glucuronosyltransferase (UGT) cytosolic (deoxycholic acid) (EC 2.4.1.17), encoded by UGT2B7 or UGT2A1. PMID 23756265, 21995321. Closed in the default model.
- 3alpha,12alpha-dihydroxy-5beta-cholanate + PAPS → H+ + PAP + Deoxycholic acid 3-sulfate in the cytosol. Deoxycholic acid sulfotransferase (EC 2.8.2.14), encoded by SULT2A1. PMID 16949895, 19131563, 25210150. Closed in the default model.
- cholate + H+ + NADPH + O2 → 2 H2O + NADP+ + 3-Dehydrocholic acid; 3oxo-7alpha,12alpha-Dihydroxy-5beta-cholan-24-oic acid in the cytosol. 3-dehydrocholic acid formation (EC 1.14.13.97), encoded by CYP3A4. PMID 15708356, 17263554. Closed in the default model.
- cholate + UDP-glucuronate → UDP + Cholic acid-24glucuronide, CA-24G in the cytosol. UDP-Glucuronosyltransferase (UGT) cytosolic (cholic acid) (EC 2.4.1.17), encoded by UGT2A1. PMID 10529008, 8244999, 21995321, 23756265. Closed in the default model.
- cholate + PAPS → H+ + PAP + Cholic acid 3-sulfate in the cytosol. Cholic acid sulfotransferase (EC 2.8.2.14), encoded by SULT2A1. PMID 16949895, 19131563, 25210150. Closed in the default model.
- 7alpha-hydroxycholest-4-en-3-one + H+ + NADPH → 7alpha-hydroxy-5beta-cholestan-3-one + NADP+ in the cytosol. MAR01673 (EC 1.3.1.3, 1.3.99.6), encoded by AKR1D1. PMID 7508385. Closed in the default model.
- 7alpha-hydroxy-5beta-cholestan-3-one + H+ + NADPH → 5beta-cholestane-3alpha,7alpha-diol + NADP+ in the cytosol. MAR01676 (EC 1.1.1.213, 1.1.1.50), encoded by AKR1C2 or AKR1C1 or AKR1C3 or AKR1C4. PMID 1554355, 1591235, 3459552. Closed in the default model.
- 5beta-cholestane-3alpha,7alpha-diol + H+ + NADPH + O2 → 5beta-cholestane-3alpha,7alpha,26-triol + H2O + NADP+ in the cytosol. MAR01681 (EC 1.14.13.15), encoded by CYP27A1. PMID 1708392, 2019602, 9660774. Closed in the default model.
- 5beta-cholestane-3alpha,7alpha-diol + H+ + NADPH + O2 → H2O + NADP+ + 5beta-cholestane-3alpha,7alpha,27-triol in the cytosol. RE1826C (EC 1.1.1.1), no gene assigned. PMID 11454857. Closed in the default model.
- NAD+ + 5beta-cholestane-3alpha,7alpha,27-triol → 3alpha,7alpha-dihydroxy-5beta-cholestan-26-al + H+ + NADH in the cytosol. RE1804C (EC 1.5.3.11), no gene assigned. PMID 9660774. Closed in the default model.
- 3alpha,7alpha-dihydroxy-5beta-cholestan-26-al + H+ + NADH → 5beta-cholestane-3alpha,7alpha,26-triol + NAD+ in the cytosol. MAR01684 (EC 1.1.1.1), encoded by ADHFE1 or ADH6 or ADH1A or ADH7 or ADH1B or ADH5 or ADH4 or ADH1C. PMID 5487878, 6338006, 6379302. Closed in the default model.
- 3alpha,7alpha-dihydroxy-5beta-cholestan-26-al + H2O + NAD+ → 3alpha,7alpha-dihydroxy-5beta-cholestanate + 2 H+ + NADH in the cytosol. MAR01692 (EC 1.2.1.3), encoded by ALDH3A2 or ALDH2 or ALDH1B1 or ALDH9A1 or ALDH7A1. PMID 11182138, 8155713, 9538213. Closed in the default model.
- 3alpha,7alpha-dihydroxy-5beta-cholestanate + ATP + CoA → 25(R)DHCA-CoA + AMP + PPi in the cytosol. MAR01697 (EC 6.2.1.28, 6.2.1.7), encoded by SLC27A5 or SLC27A2. PMID 10479480, 10749848, 11980911.
- 25(R)DHCA-CoA + CoA + O2 → chenodeoxycholoyl-CoA + H2O + propanoyl-CoA in the cytosol. Propionyl Coenzyme A C2-Trimethyltridecanoyltransferase (EC 2.3.1.154), no gene assigned. PMID 10706581. Closed in the default model.
- chenodeoxycholoyl-CoA + H2O → chenodiol + CoA + H+ in the cytosol. MAR01718 (EC 3.1.2.2), encoded by ACOT7 or ACOT2 or BAAT or ACOT4 or ACOT1 or ACOT6. PMID 11673457, 11454857, 10944470, 10817395. Closed in the default model.
- AMP + chenodeoxycholoyl-CoA + PPi ⇌ ATP + chenodiol + CoA in the cytosol. MAR01726 (EC 6.2.1.7), encoded by SLC27A5 or SLC27A2. PMID 10749848, 10884298, 15026425, 438652, 6173037.
- chenodiol + PAPS → H+ + PAP + sulfochenodeoxycholate in the cytosol. MAR01729 (EC 2.8.2.14), encoded by SULT2A1.
- H2O + sulfochenodeoxycholate → chenodiol + H+ + sulfate in the cytosol. MAR01730 (EC 3.1.6.2), encoded by STS. PMID 1606923, 10049998. Closed in the default model.
- chenodeoxycholoyl-CoA + glycine → CoA + glycochenodeoxycholate in the cytosol. MAR01722 (EC 2.3.1.65), encoded by BAAT. PMID 12810727, 6884990. Closed in the default model.
- glycochenodeoxycholate + PAPS → H+ + PAP + Glycochenodeoxycholic acid 3-sulfate in the cytosol. Glycochenodeoxycholic acid sulfotransferase (EC 2.8.2.14), encoded by SULT2A1. PMID 16949895, 19131563, 25210150. Closed in the default model.
- 3alpha,7alpha-dihydroxy-5beta-cholestan-26-al + H2O + NADP+ → 3alpha,7alpha-dihydroxy-5beta-cholestanate + 2 H+ + NADPH in the cytosol. RE1807C (EC 5.3.3.8), no gene assigned. PMID 9660774. Closed in the default model.
- 7alpha-hydroxy-5beta-cholestan-3-one + H+ + NADH → 5beta-cholestane-3alpha,7alpha-diol + NAD+ in the cytosol. MAR01678 (EC 1.1.1.50), encoded by AKR1C4. PMID 1554355, 1591235, 3459552. Closed in the default model.
- 5beta-cholestane-3alpha,7alpha-diol + H+ + NADPH + O2 → 5beta-cholestane-3alpha,7alpha,26-triol + H2O + NADP+ in the mitochondria. MAR01682 (EC 1.14.13.15), encoded by CYP27A1. PMID 1708392, 2019602, 9660774. Closed in the default model.
- 5beta-cholestane-3alpha,7alpha,26-triol + NADP+ → 3alpha,7alpha-dihydroxy-5beta-cholestan-26-al + H+ + NADPH in the mitochondria. MAR01685 (EC 1.14.13.15), encoded by CYP27A1. PMID 1708392, 9660774. Closed in the default model.
- 3alpha,7alpha-dihydroxy-5beta-cholestan-26-al + NADPH + O2 → 3alpha,7alpha-dihydroxy-5beta-cholestanate + H2O + NADP+ in the mitochondria. MAR01693 (EC 1.14.13.15), encoded by CYP27A1. PMID 1708392, 9660774. Closed in the default model.
- 3alpha,7alpha-dihydroxy-5beta-cholestan-26-al + H2O + NADP+ → 3alpha,7alpha-dihydroxy-5beta-cholestanate + 2 H+ + NADPH in the mitochondria. RE1807M (EC 1.14.13.67), encoded by CYP27A1. PMID 9660774. Closed in the default model.
- 5beta-cholestane-3alpha,7alpha,26-triol + H+ + NADPH + O2 → 3alpha,7alpha-dihydroxy-5beta-cholestan-26-al + 2 H2O + NADP+ in the mitochondria. 5-Beta-Cytochrome P450, Family 27, Subfamily A, Polypeptide 1 (EC 1.14.13.15), encoded by CYP27A1. Closed in the default model.
- 5beta-cholestane-3alpha,7alpha,26-triol + NAD+ → 3alpha,7alpha-dihydroxy-5beta-cholestan-26-al + H+ + NADH in the mitochondria. RE1804M (EC 1.5.3.11), encoded by CYP27A1. PMID 9660774. Closed in the default model.
- 5beta-cholestane-3alpha,7alpha-diol + H+ + NADPH + O2 → 5beta-cholestane-3alpha,7alpha,27-triol + H2O + NADP+ in the mitochondria. MAR01687 (EC 1.14.15.15), encoded by CYP27A1. PMID 11454857. Closed in the default model.
- 5beta-cholestane-3alpha,7alpha,27-triol + NAD+ → 3alpha,7alpha-dihydroxy-5beta-cholestan-27-al + H+ + NADH in the mitochondria. MAR01689 (EC 1.14.15.15), encoded by CYP27A1. PMID 9660774. Closed in the default model.
- 3alpha,7alpha-dihydroxy-5beta-cholestan-27-al + H2O + NADP+ → 3alpha,7alpha-dihydroxy-5beta-cholestanate + 2 H+ + NADPH in the mitochondria. MAR01691 (EC 1.14.13.15), encoded by CYP27A1. PMID 9660774. Closed in the default model.
- 3alpha,7alpha-dihydroxy-5beta-cholestanate + ATP + CoA → 25(R)DHCA-CoA + AMP + PPi in the endoplasmic reticulum. MAR01699 (EC 6.2.1.28, 6.2.1.7), encoded by SLC27A5 or SLC27A2. PMID 10198260, 12543708, 3183523. Closed in the default model.
- 3alpha,7alpha-dihydroxy-5beta-cholestanate + ATP + CoA → 25(R)DHCA-CoA + AMP + PPi in the peroxisome. MAR01700 (EC 6.2.1.28, 6.2.1.7), encoded by SLC27A5 or SLC27A2. PMID 10198260, 12543708, 3183523. Closed in the default model.
- 25(R)DHCA-CoA → 25(S)DHCA-CoA in the peroxisome. MAR01703 (EC 5.1.99.4), encoded by AMACR. PMID 7649182, 11060344, 10655068. Closed in the default model.
- 25(S)DHCA-CoA + O2 → 3alpha,7alpha-dihydroxy-5beta-cholest-24-enoyl-CoA + H2O2 in the peroxisome. MAR01704 (EC 1.17.99.3), encoded by ACOX2. PMID 8943006, 8387517. Closed in the default model.
- 3alpha,7alpha-dihydroxy-5beta-cholest-24-enoyl-CoA + H2O → (24R,25R)3alpha,7alpha,24-trihydroxy-5beta-cholestanoyl-CoA in the peroxisome. MAR01706 (EC 4.2.1.107), encoded by ACAA1 and EHHADH and HSD17B4. PMID 8902629.
- (24R,25R)3alpha,7alpha,24-trihydroxy-5beta-cholestanoyl-CoA + NAD+ → 3alpha,7alpha-dihydroxy-24-oxo-5beta-cholestanoyl coa + H+ + NADH in the peroxisome. MAR01708 (EC 4.2.1.107), encoded by ACAA1 and EHHADH and HSD17B4. PMID 8902629.
- 3alpha,7alpha-dihydroxy-24-oxo-5beta-cholestanoyl coa + CoA → chenodeoxycholoyl-CoA + propanoyl-CoA in the peroxisome. MAR01710 (EC 2.3.1.176, 2.3.1.154), encoded by ACAA1 or SCP2 or MYO5B. PMID 1703300, 10706581.
- chenodeoxycholoyl-CoA + taurine → CoA + taurochenodeoxycholate in the peroxisome. MAR01720 (EC 2.3.1.65), encoded by BAAT. PMID 12810727, 6884990. Closed in the default model.
- chenodeoxycholoyl-CoA + glycine → CoA + glycochenodeoxycholate in the peroxisome. Bile Acid Coenzyme A: Amino Acid N-Acyltransferase (EC 2.3.1.65), encoded by BAAT. Closed in the default model.
- (24R,25R)3alpha,7alpha,24-trihydroxy-5beta-cholestanoyl-CoA + 2 H+ + 2 NADPH + O2 → 3alpha,7alpha-dihydroxy-5beta-cholest-24-enoyl-CoA + 3 H2O + 2 NADP+ in the peroxisome. Hydroxysteroid (17-Beta) Dehydrogenase 4, encoded by HSD17B4.
- 3alpha,7alpha-dihydroxy-5beta-cholest-24-enoyl-CoA + FADH2 + 0.5 O2 → (24R,25R)3alpha,7alpha,24-trihydroxy-5beta-cholestanoyl-CoA + FAD in the peroxisome. Acyl-Coenzyme A Oxidase 2, Branched Chain (EC 1.3.3.6), encoded by ACOX2. PMID 11181649. Closed in the default model.
- 7 3alpha,7alpha-dihydroxy-5beta-cholest-24-enoyl-CoA + 3 CO2 + 8 CoA + 2 H2O → 8 propanoyl-CoA + 7 Chenodeoxyglycocholoyl Coenzyme A in the peroxisome. Peroxisomal Thiolase 2 (EC 2.7.7.4), encoded by SCP2. PMID 1703300.

Subsystem: Bile acid biosynthesis